Fructose and mannose metabolism in Leishmania major strain Friedlin
Subsystem of Published model iAC560, a genome-scale metabolic model of Leishmania major strain Friedlin. It holds 3 reactions and 5 genes.
The model file names no subsystems; reactions are grouped by the subsystem or pathway that their identifiers have in BiGG, VMH, KEGG or MetaCyc, so a group may be only a fragment of its pathway.

- GTP + H + D Mannose 1 phosphate => GDP D mannose + Diphosphate in the cytosol. mannose-1-phosphate guanylyltransferase, encoded by LmjF23.0110 [LmjF23_DOT_0110].
- D Fructose 2 6 bisphosphate + H2O => D Fructose 6 phosphate + Phosphate in the cytosol. Fructose-2,6-bisphosphate 2-phosphatase (EC 3.1.3.46), encoded by LmjF07.0760 [LmjF07_DOT_0760] or LmjF36.0150 [LmjF36_DOT_0150].
- ATP + D Fructose 6 phosphate => ADP + D Fructose 2 6 bisphosphate + H in the cytosol. 6-phosphofructo-2-kinase (EC 2.7.1.105), encoded by LmjF26.0310 [LmjF26_DOT_0310] or LmjF03.0800 [LmjF03_DOT_0800].

Genes: LmjF07.0760, LmjF36.0150, LmjF23.0110, LmjF26.0310, LmjF03.0800